One subsystem of Lactobacillus paracasei subsp. paracasei CNCM I-2877 (Tjmoutinho/Lactobacillus), a genome-scale metabolic model of Lacticaseibacillus paracasei subsp. paracasei: 4 reactions and 3 genes.
The model file names no subsystems; reactions are grouped by the subsystem or pathway that their identifiers have in BiGG, VMH, KEGG or MetaCyc, so a group may be only a fragment of its pathway.

1. beta-D-Galactosyl-1,4-beta-D-glucosylceramide galactohydrolase, EC 3.2.1.23
   H2O + LacCer <-> Galactose + Glucocerebroside  (cytosol)
   Genes: 1256195_._3_._peg_._1730

2. beta-D-Galactosyl-1,4-beta-D-glucosylceramide galactohydrolase, EC 3.2.1.23
   H2O + LacCer <-> beta D-Galactose + Glucocerebroside  (cytosol)
   Genes: 1256195_._3_._peg_._1730

3. Sphingomyelin cholinephosphohydrolase, EC 3.1.4.12
   H2O + Sphingomyelin <-> H+ + Ceramide + Phosphocholine  (cytosol)
   Genes: 1256195_._3_._peg_._284

4. Acylneuraminyl hydrolase, EC 3.2.1.18
   Neu5Ac + Cerebroside <-> H2O + GM4  (cytosol)
   Genes: 1256195_._3_._peg_._1383

Genes: 1256195_._3_._peg_._1730, 1256195_._3_._peg_._284, 1256195_._3_._peg_._1383

Subsystem: Sphingolipid metabolism